# Bacterial secretion system - Burkholderia mallei NCTC 10229
KEGG pathway bml03070
Organism: Burkholderia mallei NCTC 10229 (Prokaryotes > Bacteria > Betaproteobacteria > Burkholderia)
Genes are placed on KEGG's reference pathway by orthology. The organism may not use every step.
Class: Environmental Information Processing > Membrane transport

[Genes]
BMA10229_0269: putative outer membrane protein TolC [K12340]
BMA10229_A1721: type I secretion outer membrane protein, TolC family [K12340]
bsaL (BMA10229_2054): type III secretion system protein BsaL [K03221]
BMA10229_1985: type II/III secretion system protein [K03219]
sctR (BMA10229_1955): type III secretion inner membrane protein SctR [K03226]
sctS (BMA10229_1956): type III secretion inner membrane protein SctS [K03227]
BMA10229_1943: putative type III secretion inner membrane protein SctT [K03228]
BMA10229_1952: type III secretion inner membrane protein [K03229]
bsaQ (BMA10229_2060): type III secretion system protein BsaQ [K03230]
sctV (BMA10229_1953): type III secretion inner membrane protein SctV [K03230]
sctN (BMA10229_1946): type III secretion cytoplasmic ATPase SctN [K03224; EC 7.4.2.8]
bsaV (BMA10229_2065): type III secretion system protein BsaV [K03225]
sctQ (BMA10229_1954): type III secretion inner membrane protein SctQ [K03225]
BMA10229_1947: type III secretion inner membrane protein SctL [K03223]
gspD (BMA10229_A1890): general secretion pathway protein D [K02453]
gspC (BMA10229_A1887): general secretion pathway protein C [K02452]
gspF (BMA10229_A1888): general secretion pathway protein F [K02455]
gspG (BMA10229_A1886): general secretion pathway protein G [K02456]
gspH (BMA10229_A1885): general secretion pathway protein H [K02457]
gspI (BMA10229_A1884): general secretory pathway protein I [K02458]
gspJ (BMA10229_A1883): general secretory pathway protein J [K02459]
gspK (BMA10229_A1882): general secretory pathway protein K [K02460]
gspL (BMA10229_A1881): general secretory pathway protein L [K02461]
BMA10229_A1880: general secretion pathway protein M [K02462]
gspE (BMA10229_A1889): general secretion pathway protein E [K02454; EC 7.4.2.8]
BMA10229_1980: type II/IV secretion system protein [K02454; EC 7.4.2.8]
secD (BMA10229_A1163): protein-export membrane protein SecD [K03072]
secF (BMA10229_A1162): protein-export membrane protein SecF [K03074]
secE (BMA10229_A1908): preprotein translocase, SecE subunit [K03073]
secG (BMA10229_A0739): preprotein translocase, SecG subunit [K03075]
secY (BMA10229_A1944): preprotein translocase, SecY subunit [K03076]
yajC (BMA10229_A1164): preprotein translocase, YajC subunit [K03210]
BMA10229_A2241: inner membrane protein, 60 kDa [K03217]
secA (BMA10229_A1320): preprotein translocase, SecA subunit [K03070; EC 7.4.2.8]
ftsY (BMA10229_A1493): signal recognition particle-docking protein FtsY [K03110]
secB (BMA10229_A1414): protein-export chaperone SecB [K03071]
ffh (BMA10229_A1295): signal recognition particle protein [K03106; EC 3.6.5.4]
BMA10229_A1799: twin-arginine translocation protein, TatA/E family [K03116]
tatB (BMA10229_A1800): Sec-independent protein translocase protein TatB [K03117]
tatC (BMA10229_A1801): twin arginine-targeting protein translocase TatC [K03118]
BMA10229_1789: Rhs element Vgr protein [K11904]
BMA10229_0511: Rhs element Vgr protein [K11904]
BMA10229_1035: Rhs element Vgr protein [K11904]
BMA10229_1036: Rhs element Vgr protein [K11904]
BMA10229_1198: Rhs element Vgr protein [K11904]
BMA10229_0717: conserved hypothetical protein [K11903]
BMA10229_1042: conserved hypothetical protein [K11903]
BMA10229_1210: conserved hypothetical protein [K11903]
BMA10229_1774: putative lipoprotein [K11906]
BMA10229_1030: putative lipoprotein [K11906]
BMA10229_1211: conserved hypothetical protein [K11906]
BMA10229_1777: putative lipoprotein [K11891]
BMA10229_0730: conserved hypothetical protein [K11891]
BMA10229_A1717: conserved hypothetical protein [K11891]
BMA10229_1026: conserved hypothetical protein [K11891]
BMA10229_1776: ompA family protein [K11892]
BMA10229_0729: type IV/VI secretion system protein, DotU family [K11892]
BMA10229_1027: OmpA domain protein [K11892]
BMA10229_1213: OmpA domain protein [K11892]
BMA10229_1788: putative ATP-dependent Clp protease, ATP-binding subunit ClpB [K11907]
BMA10229_A1713: ClpA/B type protease [K11907]
BMA10229_0721: ATP-dependent Clp protease, ATP-binding subunit ClpB [K11907]
